One subsystem of Path2Models BMID000000141003, a genome-scale metabolic model of Treponema denticola (strain ATCC 35405 / CIP 103919 / DSM 14222): 4 reactions and 4 genes.
The model assigns no subsystems; reactions are grouped by the KEGG pathway of their KEGG reaction, so a group may be only a fragment of its pathway. Arrows are two-way because the pipeline did not curate directions.

1. octanoyl-[acp]:sulfur sulfurtransferase, EC 2.8.1.8
   2 5'-deoxyadenosine + 2 L-methionine zwitterion + Lipoyl-[acp] <=> 2 S-adenosyl-L-methionine + 2 a sulfur acceptor + octanoyl-[acyl-carrier protein]  (intracellular)
   Genes: lipA

2. protein N6-(octanoyl)lysine:sulfur sulfurtransferase, EC 2.8.1.8
   2 5'-deoxyadenosine + 2 L-methionine zwitterion + a [lipoyl-carrier protein] N6-lipoyl-L-lysine <=> 2 S-adenosyl-L-methionine + Protein N6-(octanoyl)lysine + 2 a sulfur acceptor  (intracellular)
   Genes: lipA

3. R07771, EC 2.7.7.63
   AMP + a [lipoyl-carrier protein] N6-lipoyl-L-lysine <=> lipoyl-AMP(1-) + apoprotein  (intracellular)
   Genes: lplA or lplA

4. ATP:lipoate adenylyltransferase, EC 2.7.7.63
   H(+) + lipoate + ATP <=> diphosphate(3-) + lipoyl-AMP(1-)  (intracellular)
   Genes: lplA or lplA or MetaCyc_GJ7G_1577_MONOMER or MetaCyc_GJ7G_2696_MONOMER

Genes: lipA, lplA, MetaCyc_GJ7G_1577_MONOMER, MetaCyc_GJ7G_2696_MONOMER

Subsystem: Lipoic acid metabolism